target_model_Cluster03_t1pks (kaist-sbml/gem): Tyrosine, Tryptophan, and Phenylalanine Metabolism
Organism: an organism or community that the file does not name
28 reactions and 31 genes.

reaction | equation | compartment | EC | gene rule | PMID
DDPA: 3-deoxy-D-arabino-heptulosonate 7-phosphate synthetase | H2O + Phosphoenolpyruvate + D-Erythrose 4-phosphate => Phosphate + 2-Dehydro-3-deoxy-D-arabino-heptonate 7-phosphate | cytoplasm | 2.5.1.54 | SAP1_RS31420 | -
DHQS: 3-dehydroquinate synthase | 2-Dehydro-3-deoxy-D-arabino-heptonate 7-phosphate => 3-Dehydroquinate + Phosphate | cytoplasm | 4.2.3.4 | SAP1_RS35330 | -
DHQTi: 3-dehydroquinate dehydratase, irreversible | 3-Dehydroquinate => 3-Dehydroshikimate + H2O | cytoplasm | 4.2.1.10 | SAP1_RS32400 | -
SHK3Dr: shikimate dehydrogenase | 3-Dehydroshikimate + NADPH + H+ <=> NADP+ + Shikimate | cytoplasm | 1.1.1.25, 1.1.1.282 | SAP1_RS35315 | -
SHKK: shikimate kinase | ATP + Shikimate => Shikimate 5-phosphate + H+ + ADP | cytoplasm | 2.7.1.71 | SAP1_RS35325 | -
PSCVT: 3-phosphoshikimate 1-carboxyvinyltransferase | Shikimate 5-phosphate + Phosphoenolpyruvate <=> Phosphate + 5-O-(1-Carboxyvinyl)-3-phosphoshikimate | cytoplasm | 2.5.1.19 | SAP1_RS15845 | -
CHORS: chorismate synthase | 5-O-(1-Carboxyvinyl)-3-phosphoshikimate => chorismate + Phosphate | cytoplasm | 4.2.3.5 | SAP1_RS35320 | -
ANS: anthranilate synthase | chorismate + L-Glutamine => Pyruvate + H+ + L-Glutamate + Anthranilate | cytoplasm | 4.1.3.27 | (SAP1_RS22490 and SAP1_RS06405 and SAP1_RS31860 and SAP1_RS35055 and SAP1_RS06405) or SAP1_RS31860 or SAP1_RS35055 or SAP1_RS06405 | -
ANPRT: anthranilate phosphoribosyltransferase | 5-Phospho-alpha-D-ribose 1-diphosphate + Anthranilate => N-(5-Phospho-D-ribosyl)anthranilate + Diphosphate | cytoplasm | 2.4.2.18 | SAP1_RS31270 | -
PRAIi: phosphoribosylanthranilate isomerase (irreversible) | N-(5-Phospho-D-ribosyl)anthranilate => 1-(2-Carboxyphenylamino)-1-deoxy-D-ribulose 5-phosphate | cytoplasm | 5.3.1.24 | SAP1_RS31795 | -
IGPS: indole-3-glycerol-phosphate synthase | 1-(2-Carboxyphenylamino)-1-deoxy-D-ribulose 5-phosphate + H+ => CO2 + C'-(3-Indolyl)-glycerol 3-phosphate + H2O | cytoplasm | 4.1.1.48 | SAP1_RS31880 | -
TRPS1: tryptophan synthase (indoleglycerol phosphate) | L-Serine + C'-(3-Indolyl)-glycerol 3-phosphate => H2O + L-Tryptophan + Glyceraldehyde 3-phosphate | cytoplasm | 4.2.1.20 | SAP1_RS31895 and SAP1_RS31890 | -
TRPO2: L-Tryptophan:oxygen 2,3-oxidoreductase (decyclizing) | O2 + L-Tryptophan => L-Formylkynurenine | cytoplasm | 1.13.11.11, 1.13.11.52 | SAP1_RS23460 | -
FKYNH: N-Formyl-L-kynurenine amidohydrolase | L-Formylkynurenine + H2O => L-Kynurenine + H+ + Formate | cytoplasm | 3.5.1.9 | SAP1_RS23485 | -
KYN: kynureninase | H2O + L-Kynurenine => H+ + Anthranilate + L-Alanine | cytoplasm | 3.7.1.3 | SAP1_RS23465 | -
LFORKYNHYD: L-Formylkynurenine hydrolase | L-Formylkynurenine + H2O => H+ + N-Formylanthranilate + L-Alanine | cytoplasm | 3.7.1.3 | SAP1_RS23465 | -
FANH: N-Formylanthranilate amidohydrolase | N-Formylanthranilate + H2O => H+ + Formate + Anthranilate | cytoplasm | - | SAP1_RS23485 | -
TRPS3: tryptophan synthase (indoleglycerol phosphate) | C'-(3-Indolyl)-glycerol 3-phosphate => Glyceraldehyde 3-phosphate + Indole | cytoplasm | 4.1.2.8, 4.2.1.20 | SAP1_RS31895 and SAP1_RS31890 | -
TRPS2: tryptophan synthase (indole) | Indole + L-Serine => L-Tryptophan + H2O | cytoplasm | 4.2.1.122, 4.2.1.20 | SAP1_RS31895 and SAP1_RS31890 | -
PHETA1: phenylalanine transaminase | 2-Oxoglutarate + L-Phenylalanine <=> Phenylpyruvate + L-Glutamate | cytoplasm | 2.6.1.1, 2.6.1.5, 2.6.1.57 | SAP1_RS33020 or SAP1_RS07370 or SAP1_RS22110 or SAP1_RS31775 or SAP1_RS23410 or SAP1_RS25410 | -
TYRTA: tyrosine transaminase | 2-Oxoglutarate + L-Tyrosine <=> 3-(4-Hydroxyphenyl)pyruvate + L-Glutamate | cytoplasm | 2.6.1.1, 2.6.1.5, 2.6.1.57 | SAP1_RS33020 or SAP1_RS07370 or SAP1_RS22110 or SAP1_RS31775 or SAP1_RS23410 or SAP1_RS25410 | -
34HPPOR: 4-Hydroxyphenylpyruvate:oxygen oxidoreductase | O2 + 3-(4-Hydroxyphenyl)pyruvate => CO2 + Homogentisate | cytoplasm | 1.13.11.27 | SAP1_RS26640 | -
HGNTOR: Homogentisate:oxygen 1,2-oxidoreductase (decyclizing) | O2 + Homogentisate => H+ + 4-Maleylacetoacetate | cytoplasm | 1.13.11.5 | SAP1_RS33940 | -
CHORM: chorismate mutase | chorismate => Prephenate | cytoplasm | 5.4.99.5 | SAP1_RS32050 | -
PPND: prephenate dehydrogenase | Prephenate + NAD+ => NADH + CO2 + 3-(4-Hydroxyphenyl)pyruvate | cytoplasm | 1.3.1.12 | SAP1_RS33620 | -
PPNDH: prephenate dehydratase | H+ + Prephenate => CO2 + Phenylpyruvate + H2O | cytoplasm | 4.2.1.51, 4.2.1.91 | SAP1_RS22015 | -
FUMAC: fumarylacetoacetase | H2O + 4-Fumarylacetoacetate => Acetoacetate + Fumarate + H+ | cytoplasm | 3.7.1.2 | SAP1_RS25150 | -
HKYNH: 3-Hydroxy-L-kynurenine hydrolase | H2O + 3-Hydroxy-L-kynurenine => L-Alanine + 3-Hydroxyanthranilate | cytoplasm | 3.7.1.3 | SAP1_RS23465 | -

Genes: SAP1_RS26640, SAP1_RS31270, SAP1_RS22490, SAP1_RS06405, SAP1_RS31860, SAP1_RS35055, SAP1_RS32050, SAP1_RS35320, SAP1_RS31420, SAP1_RS35330, SAP1_RS32400, SAP1_RS23485, SAP1_RS25150, SAP1_RS33940, SAP1_RS23465, SAP1_RS31880, SAP1_RS33020, SAP1_RS07370, SAP1_RS22110, SAP1_RS31775, SAP1_RS23410, SAP1_RS25410, SAP1_RS33620, SAP1_RS22015, SAP1_RS31795, SAP1_RS15845, SAP1_RS35315, SAP1_RS35325, SAP1_RS23460, SAP1_RS31895, SAP1_RS31890